AGORA2 Rhizobium leguminosarum bv viciae WSM1481: Vitamin B6 metabolism
Organism: Rhizobium leguminosarum bv viciae WSM1481
12 reactions and 10 genes.

- D-Erythrose 4-phosphate + H2O + NAD+ ⇌ 4-Phospho-D-erythronate + 2 H+ + NADH in the cytosol. Erythrose 4-phosphate dehydrogenase (EC 1.2.1.72), encoded by RLEG19_RS0109665.
- 3-Amino-2-oxopropyl phosphate + 1-deoxy-D-xylulose 5-phosphate → 2 H2O + H+ + Pyridoxine 5-phosphate + phosphate in the cytosol. pyridoxine 5-phosphate synthase (EC 2.6.99.2), encoded by RLEG19_RS0105545.
- O2 + Pyridoxine 5-phosphate → Hydrogen peroxide + Pyridoxal 5-phosphate in the cytosol. Pyridoxine 5-Phosphate Oxidase (EC 1.4.3.5), encoded by RLEG19_RS0120175 or RLEG19_RS0119345.
- NAD+ + Pyridoxine 5-phosphate → H+ + NADH + Pyridoxal 5-phosphate in the cytosol. pyridoxine 5-phosphate oxidase (anaerboic (EC 1.4.3.5), no gene assigned.
- Glyceraldehyde 3-phosphate + L-glutamine + D-ribulose 5-phosphate(2-) → L-glutamate + 3 H2O + H+ + phosphate + Pyridoxal 5-phosphate in the cytosol. Pyridoxine biosynthesis glutamine amidotransferase (EC 2.4.2.-), no gene assigned.
- L-glutamate + 2-Oxo-3-hydroxy-4-phosphobutanoate ⇌ 2-Oxoglutarate + O-Phospho-4-hydroxy-L-threonine in the cytosol. O-Phospho-4-hydroxy-L-threonine:2-oxoglutarate aminotransferase (EC 2.6.1.52), encoded by RLEG19_RS0109420.
- H2O + O-Phospho-4-hydroxy-L-threonine → 4-Hydroxy-L-threonine + phosphate in the cytosol. 4-Hydroxy-L-threonine synthase (EC 4.2.3.1), encoded by RLEG19_RS0119605.
- NAD+ + O-Phospho-4-hydroxy-L-threonine ⇌ 2-Amino-3-oxo-4-phosphonooxybutyrate + H+ + NADH in the cytosol. NAD-dependent threonine 4-phosphate dehydrogenase (EC 1.1.1.262), encoded by RLEG19_RS0122405 or RLEG19_RS0128525 or RLEG19_RS0128565.
- ATP + Pyridoxamine → ADP + H+ + Pyridoxamine 5-phosphate in the cytosol. Pyridoxamine Kinase (EC 2.7.1.35), encoded by RLEG19_RS0113680.
- H2O + O2 + Pyridoxamine 5-phosphate → Hydrogen peroxide + Ammonium + Pyridoxal 5-phosphate in the cytosol. Pyridoxamine 5-Phosphate Oxidase (EC 1.4.3.5), encoded by RLEG19_RS0119345 or RLEG19_RS0120175.
- ATP + Pyridoxal → ADP + H+ + Pyridoxal 5-phosphate in the cytosol. Pyridoxal Kinase (EC 2.7.1.35), encoded by RLEG19_RS0113680.
- ATP + Pyridoxine → ADP + H+ + Pyridoxine 5-phosphate in the cytosol. Pyridoxine Kinase (EC 2.7.1.35), encoded by RLEG19_RS0113680.

Genes: RLEG19_RS0119605, RLEG19_RS0109665, RLEG19_RS0109420, RLEG19_RS0120175, RLEG19_RS0119345, RLEG19_RS0105545, RLEG19_RS0122405, RLEG19_RS0128525, RLEG19_RS0128565, RLEG19_RS0113680